Nitrogen cycle - Heliomicrobium modesticaldum
KEGG pathway hmo01310
Organism: Heliomicrobium modesticaldum (Prokaryotes > Bacteria > Clostridia > Heliomicrobium)
The steps and any description are KEGG's general ones. This genome's genes are matched to them by orthology.
Class: Pathway map

[Reactions]
Nitrogen => Ammonia. 16 ATP + Nitrogen + 8 Reduced ferredoxin + 8 H+ + 16 H2O <=> 16 Orthophosphate + 16 ADP + 8 Oxidized ferredoxin + 2 Ammonia + Hydrogen (R05185, EC 1.18.6.1). Catalysed by nitrogenase molybdenum-iron protein alpha chain: nifD (HM1_0865); nitrogenase iron protein NifH: nifH (HM1_0866); nitrogenase molybdenum-iron protein beta chain: nifK (HM1_0864).
Nitrite => Ammonia. Ammonia + 2 H2O + 6 Ferricytochrome c <=> Nitrite + 6 Ferrocytochrome c + 6 H+ (R05712, EC 1.7.2.2). Catalysed by nitrite reductase (cytochrome c-552): nrfA (HM1_0427); cytochrome c nitrite reductase small subunit: nrfH (HM1_0426).

[Modules complete in this genome]
Nitrogen fixation, nitrogen => ammonia (M00175)
